One subsystem of AGORA2 Bacillus cereus VD048, a genome-scale metabolic model of Bacillus cereus VD048, version 2.01: 46 reactions and 63 genes.

1. (S)-2-methylbutanoyl-CoA:enzyme N6-(dihydrolipoyl)lysine S-(2-methylbutanoyl)transferase, EC 2.3.1.168
   2-methylbutanoyl-CoA(4-) + dihydrolipoamide ⇌ S-(2-Methylbutanoyl)-dihydrolipoamide + CoA  (cytosol)
   Genes: IIG_RS03620

2. 3-methylbutanoyl-CoA:enzyme N6-(dihydrolipoyl)lysine, EC 2.3.1.168
   dihydrolipoamide + Isovaleryl-CoA ⇌ S-(2-Methylbutanoyl)-dihydrolipoamide + CoA  (cytosol)
   Genes: IIG_RS03620

3. LPAMMBT2, EC 1.2.4.4
   2-Methyl-1-hydroxybutyl-TPP + lipoamide ⇌ S-(2-Methylbutanoyl)-dihydrolipoamide + Thiamine diphosphate  (cytosol)
   Genes: IIG_RS03610 and IIG_RS03615

4. Branched-chain alpha-keto acid dehydrogenase, E1 component, beta subunit (EC 1.2.4.4)
   3-methyl-2-oxobutanoate + H+ + Thiamine diphosphate → 2-Methyl-1-hydroxypropyl-TPP + CO2  (cytosol)
   Genes: IIG_RS03610 and IIG_RS03615

5. LPAMMPT, EC 1.2.4.4
   2-Methyl-1-hydroxypropyl-TPP + lipoamide ⇌ S-(2-Methylpropanoyl)-dihydrolipoamide + Thiamine diphosphate  (cytosol)
   Genes: IIG_RS03610 and IIG_RS03615

6. 2-methylpropanoyl-coa[c]:enzyme N6-(dihydrolipoyl)lysine, EC 2.3.1.168
   dihydrolipoamide + isobutyryl-CoA(4-) ⇌ S-(2-Methylpropanoyl)-dihydrolipoamide + CoA  (cytosol)
   Genes: IIG_RS03620

7. 3 methyl 2 oxopentanoate decarboxylase, EC 1.2.4.4
   3-methyl-2-oxopentanoate + H+ + Thiamine diphosphate → 2-Methyl-1-hydroxybutyl-TPP + CO2  (cytosol)
   Genes: IIG_RS03615 and IIG_RS03610

8. 4-methyl-2-oxopentanoate decarboxylase, EC 1.2.4.4
   4-methyl-2-oxopentanoate + H+ + Thiamine diphosphate → 3-Methyl-1-hydroxybutyl-TPP + CO2  (cytosol)
   Genes: IIG_RS03610 and IIG_RS03615

9. LPAMMBT, EC 1.2.4.4
   3-Methyl-1-hydroxybutyl-TPP + lipoamide ⇌ S-(3-Methylbutanoyl)-dihydrolipoamide + Thiamine diphosphate  (cytosol)
   Genes: IIG_RS03615 and IIG_RS03610

10. (S)-2-Aceto-2-hydroxybutanoate pyruvate-lyase (carboxylating), EC 2.2.1.6
   2-Oxobutanoate + Hydroxy ethyl Thiamin diphosphate ⇌ (S)-2-Aceto-2-hydroxybutanoate + Thiamine diphosphate  (cytosol)
   Genes: 1053226.3.3069_7.peg or 1053226.3.3070_6.peg or 1053226.3.3503_7.peg or 1053226.3.3504_6.peg

11. (S)-2-Aceto-2-hydroxybutanoate isomerase, EC 1.1.1.86, 5.4.99.3
   (S)-2-Aceto-2-hydroxybutanoate ⇌ (R)-3-Hydroxy-3-methyl-2-oxopentanoate  (cytosol)
   Genes: (IIG_RS16960 or IIG_RS14955 or WP_002126277.1 or WP_002012152.1) or (IIG_RS16960 or WP_002126277.1 or WP_002012152.1 or IIG_RS14955)

12. (R)-2,3-Dihydroxy-3-methylpentanoate:NADP+ oxidoreductase, EC 1.1.1.86
   (R)-2,3-Dihydroxy-3-methylpentanoate + NADP+ ⇌ (R)-3-Hydroxy-3-methyl-2-oxopentanoate + H+ + NADPH  (cytosol)
   Genes: (IIG_RS16960 or WP_002126277.1 or WP_002012152.1 or IIG_RS14955) or (IIG_RS16960 or WP_002012152.1 or WP_002126277.1 or IIG_RS14955)

13. ketol-acid reductoisomerase (2-Acetolactate), EC 1.1.1.86
   (S)-2-Aceto-2-hydroxybutanoate + H+ + NADPH ⇌ (R)-2,3-Dihydroxy-3-methylpentanoate + NADP+  (cytosol)
   Genes: 1053226.3.3068.peg or 1053226.3.3502.peg

14. Dihydroxy-acid dehydratase (2,3-dihydroxy-3-methylpentanoate), EC 4.2.1.9
   (R)-2,3-Dihydroxy-3-methylpentanoate → 3-methyl-2-oxopentanoate + H2O  (cytosol)
   Genes: 1053226.3.3067.peg

15. Isoleucine Transaminase, EC 2.6.1.42
   2-Oxoglutarate + L-isoleucine ⇌ 3-methyl-2-oxopentanoate + L-glutamate  (cytosol)
   Genes: 1053226.3.3071_18.peg or 1053226.3.3505_18.peg

16. Leucine Transaminase, EC 2.6.1.42, 2.6.1.6, 2.6.1.67
   2-Oxoglutarate + L-leucine ⇌ 4-methyl-2-oxopentanoate + L-glutamate  (cytosol)
   Genes: 1053226.3.3071_18.peg or 1053226.3.3505_18.peg

17. Valine Transaminase, EC 2.6.1.42, 2.6.1.6
   2-Oxoglutarate + L-valine ⇌ 3-methyl-2-oxobutanoate + L-glutamate  (cytosol)
   Genes: 1053226.3.3071_18.peg or 1053226.3.3505_18.peg

18. 3-methyl-2-oxobutanoate synthase, EC 2.3.3.13, 4.1.3.12
   3-Carboxy-3-hydroxy-4-methylpentanoate + CoA + H+ ⇌ 3-methyl-2-oxobutanoate + Acetyl-CoA + H2O  (cytosol)
   Genes: 1053226.3.3501.peg

19. Valine dehydrogenase (NAD+), EC 1.4.1.23
   H2O + NAD+ + L-valine ⇌ 3-methyl-2-oxobutanoate + H+ + NADH + Ammonium  (cytosol)
   Genes: 1053226.3.712.peg

20. pyruvatethiamin diphosphate acetaldehydetransferase, EC 2.2.1.6
   H+ + Pyruvate + Thiamine diphosphate → CO2 + Hydroxy ethyl Thiamin diphosphate  (cytosol)
   Genes: IIG_RS11445 or ((WP_000822948.1 or IIG_RS16965 or IIG_RS14960) and (IIG_RS14965 or IIG_RS16970)) or IIG_RS19655 or (IIG_RS04555 and IIG_RS04550) or (WP_000392594.1 or WP_002166310.1 or WP_002011722.1) or IIG_RS11445

21. 2-Acetolactate pyruvate-lyase (carboxylating), EC 2.2.1.6
   (S)-2-Acetolactate + Thiamine diphosphate ⇌ Hydroxy ethyl Thiamin diphosphate + Pyruvate  (cytosol)
   Genes: 1053226.3.3069_7.peg or 1053226.3.3070_6.peg or 1053226.3.3503_7.peg or 1053226.3.3504_6.peg

22. acetolactate synthase, EC 2.2.1.6
   H+ + 2 Pyruvate → (S)-2-Acetolactate + CO2  (cytosol)
   Genes: WP_000392594.1 or WP_002166310.1 or WP_002011722.1

23. (S)-2-Acetolactate isomerase, EC 5.4.99.3, 1.1.1.86
   (S)-2-Acetolactate ⇌ 2-Oxo-3-hydroxyisovalerate  (cytosol)
   Genes: 1053226.3.3068.peg or 1053226.3.3502.peg

24. ketol-acid reductoisomerase (2,3-dihydroxy-3-methylbutanoate), EC 1.1.1.86
   (R)-2,3-Dihydroxy-3-methylbutanoate + NADP+ ⇌ 2-Oxo-3-hydroxyisovalerate + H+ + NADPH  (cytosol)
   Genes: 1053226.3.3068.peg or 1053226.3.3502.peg

25. ketol-acid reductoisomerase (2,3-dihydroxy-3-methylbutanoate), EC 1.1.1.86
   (R)-2,3-Dihydroxy-3-methylbutanoate + NADP+ ⇌ (S)-2-Acetolactate + H+ + NADPH  (cytosol)
   Genes: 1053226.3.3068.peg or 1053226.3.3502.peg

26. Lipoamide synthase, EC 1.2.4.1
   S-Acetyldihydrolipoamide + Thiamine diphosphate → Hydroxy ethyl Thiamin diphosphate + lipoamide  (cytosol)
   Genes: IIG_RS04555 and IIG_RS04550

27. 3-hydroxyisobutyryl-CoA hydrolase, EC 3.1.2.4
   (S)-3-Hydroxyisobutyryl-CoA + H2O → 3-hydroxy-2-methylpropanoate + CoA + H+  (cytosol)
   Genes: (IIG_RS12935 or WP_002012745.1) or (IIG_RS12935 or WP_002012745.1)

28. 3 hydroxyisobutyrate dehydrogenase, EC 1.1.1.31
   3-hydroxy-2-methylpropanoate + NAD+ → 2-methyl-3-oxopropanoate + H+ + NADH  (cytosol)
   Genes: (IIG_RS12950 or WP_002012741.1) or (WP_002015954.1 or IIG_RS23070) or (IIG_RS12950 or WP_002012741.1)

29. methylmalonate-semialdehyde dehydrogenase, EC 1.2.1.27
   2-methyl-3-oxopropanoate + CoA + NAD+ → CO2 + NADH + Propanoyl-CoA  (cytosol)
   Genes: IIG_RS12945

30. (S)-2-methylbutanoyl-CoA:oxygen 2,3-oxidoreductase, EC 1.3.8.1
   2 2-methylbutanoyl-CoA(4-) + O2 → 2 2-methylcrotonoyl-CoA(4-) + 2 H2O  (cytosol)
   Genes: IIG_RS12955 or IIG_RS23080 or IIG_RS21525 or IIG_RS21520 or IIG_RS09240

31. 3-Methylbutanoyl-CoA:(acceptor) 2,3-oxidoreductase, EC 1.3.8.4
   FAD + Isovaleryl-CoA ⇌ 3-methylbut-2-enoyl-CoA(4-) + FADH2  (cytosol)
   Genes: IIG_RS11895

32. Methylcrotonyl-CoA carboxylase, EC 6.4.1.4
   3-methylbut-2-enoyl-CoA(4-) + ATP + Bicarbonate ⇌ trans-3-methylglutaconyl-CoA(5-) + ADP + H+ + phosphate  (cytosol)
   Genes: IIG_RS11890 and IIG_RS11870

33. (S)-3-Hydroxy-3-methylglutaryl-CoA hydro-lyase, EC 4.2.1.18
   Hydroxymethylglutaryl-CoA ⇌ trans-3-methylglutaconyl-CoA(5-) + H2O  (cytosol)
   Genes: IIG_RS11875 or IIG_RS11875

34. acyl-CoA dehydrogenase (Isobutiryl-CoA), EC 1.3.8.1
   2 isobutyryl-CoA(4-) + O2 → 2 2-Methylprop-2-enoyl-CoA + 2 H2O  (cytosol)
   Genes: IIG_RS09240 or IIG_RS21520 or IIG_RS21525 or IIG_RS23080 or IIG_RS12955

35. (2S)-alpha-Leucine 2,3-aminomutase
   L-leucine ⇌ (3R)-beta-Leucine  (cytosol)
   Genes: IIG_RS00205 or WP_002165868.1 or WP_002015812.1

36. dihydroxy-acid dehydratase (2,3-dihydroxy-3-methylbutanoate), EC 4.2.1.9
   (R)-2,3-Dihydroxy-3-methylbutanoate → 3-methyl-2-oxobutanoate + H2O  (cytosol)
   Genes: 1053226.3.3067.peg

37. (2R,3S)-3-methylmalate:NAD+ oxidoreductase
   D-erythro-3-Methylmalate + NAD+ → 2-Oxobutanoate + CO2 + NADH  (cytosol)
   Genes: 1053226.3.3500.peg

38. 3-isopropylmalate dehydrogenase (EC 1.1.1.85)
   3-Carboxy-2-hydroxy-4-methylpentanoate + NAD+ ⇌ 3-Carboxy-4-methyl-2-oxopentanoate + H+ + NADH  (cytosol)
   Genes: 1053226.3.3500.peg

39. 2-Oxo-4-methyl-3-carboxypentanoate decarboxylation, EC 1.1.1.85
   3-Carboxy-4-methyl-2-oxopentanoate + H+ → 4-methyl-2-oxopentanoate + CO2  (cytosol)

40. 3-isopropylmalate dehydratase, EC 4.2.1.33
   3-Carboxy-2-hydroxy-4-methylpentanoate ⇌ 2-Isopropylmaleate + H2O  (cytosol)
   Genes: 1053226.3.3498_16.peg or 1053226.3.3499_15.peg

41. 2-isopropylmalate hydratase, EC 4.2.1.33
   2-Isopropylmaleate + H2O ⇌ 3-Carboxy-3-hydroxy-4-methylpentanoate  (cytosol)
   Genes: 1053226.3.3498_16.peg or 1053226.3.3499_15.peg

42. L-leucine:NAD+ oxidoreductase(deaminating) irreversible
   H2O + L-leucine + NAD+ → 4-methyl-2-oxopentanoate + H+ + NADH + Ammonium  (cytosol)
   Genes: 1053226.3.712.peg

43. ile-L[c]:nad[c]+ oxidoreductase(deaminating) irreversible
   H2O + L-isoleucine + NAD+ → 3-methyl-2-oxopentanoate + H+ + NADH + Ammonium  (cytosol)
   Genes: 1053226.3.712.peg

44. 2-Methylacetyl-CoA thiolase, EC 2.3.1.16
   2-methylacetoacetyl-CoA(4-) + CoA → Acetyl-CoA + Propanoyl-CoA  (cytosol)
   Genes: IIG_RS21510 or (IIG_RS06675 or IIG_RS23075 or IIG_RS04295)

45. (2R,3S)-2-methylmalyl-CoA hydro-lyase (2-methylfumaryl-CoA-forming)
   L-erythro-3-Methylmalyl-CoA ⇌ H2O + H+ + Mesaconyl-CoA  (cytosol)
   Genes: WP_002012316.1 or WP_002015250.1 or WP_002013746.1 or WP_002088868.1 or WP_002010905.1 or IIG_RS01940 or WP_002015489.1

46. methylmalonate-semialdehyde dehydrogenase (malonic semialdehyde), EC 1.2.1.27
   CoA + 3-oxopropanoate + NAD+ → Acetyl-CoA + CO2 + NADH  (cytosol)
   Genes: IIG_RS12945

Genes: IIG_RS16960, WP_002126277.1, WP_002012152.1, IIG_RS14955, IIG_RS03620, IIG_RS12935, WP_002012745.1, IIG_RS03610, IIG_RS03615, 1053226.3.3501.peg, 1053226.3.3069_7.peg, 1053226.3.3070_6.peg, 1053226.3.3503_7.peg, 1053226.3.3504_6.peg, WP_000392594.1, WP_002166310.1, WP_002011722.1, IIG_RS11445, WP_000822948.1, IIG_RS16965, IIG_RS14960, IIG_RS14965, IIG_RS16970, IIG_RS19655, IIG_RS04555, IIG_RS04550, IIG_RS12955, IIG_RS23080, IIG_RS21525, IIG_RS21520, IIG_RS09240, IIG_RS11895, 1053226.3.3068.peg, 1053226.3.3502.peg, IIG_RS00205, WP_002165868.1, WP_002015812.1, 1053226.3.3067.peg, IIG_RS12950, WP_002012741.1, WP_002015954.1, IIG_RS23070, 1053226.3.3071_18.peg, 1053226.3.3505_18.peg, 1053226.3.3500.peg, 1053226.3.3498_16.peg, 1053226.3.3499_15.peg, 1053226.3.712.peg, IIG_RS21510, IIG_RS06675, IIG_RS23075, IIG_RS04295, IIG_RS11890, IIG_RS11870, IIG_RS11875, WP_002012316.1, WP_002015250.1, WP_002013746.1, WP_002088868.1, WP_002010905.1, IIG_RS01940, WP_002015489.1, IIG_RS12945

Subsystem: Valine, leucine, and isoleucine metabolism